Folate metabolism in Acinetobacter sp ATCC 27244
Subsystem of AGORA2 Acinetobacter sp ATCC 27244, a genome-scale metabolic model of Acinetobacter sp ATCC 27244, version 2.01. It holds 21 reactions and 20 genes.

- chorismate + L-glutamine → 4-amino-4-deoxychorismate + L-glutamate in the cytosol. 4-amino-4-deoxychorismate synthase (EC 2.6.1.85), encoded by HMPREF0023_RS01220 or HMPREF0023_RS01220 or HMPREF0023_RS08915.
- 4-amino-4-deoxychorismate → 4-Aminobenzoate + H+ + Pyruvate in the cytosol. 4-aminobenzoate synthase (EC 4.1.3.38), encoded by HMPREF0023_RS08190.
- 2-Amino-4-hydroxy-6-hydroxymethyl-7,8-dihydropteridine + 4-Aminobenzoate → Dihydropteroate + H2O in the cytosol. dihydropteroate synthase (EC 2.5.1.15), encoded by HMPREF0023_RS06715.
- ATP + Dihydropteroate + L-glutamate → ADP + 7,8-Dihydrofolate + H+ + phosphate in the cytosol. dihydrofolate synthase (EC 6.3.2.12), encoded by HMPREF0023_RS13575 and HMPREF0023_RS13575.
- 7,8-Dihydrofolate + NADP+ ⇌ Folate + NADPH in the cytosol. dihydrofolate reductase (EC 1.5.1.3), encoded by HMPREF0023_RS13335.
- 7,8-Dihydrofolate + H+ + NADPH ⇌ NADP+ + 5,6,7,8-Tetrahydrofolate in the cytosol. Dihydrofolate Reductase (EC 1.5.1.3), encoded by HMPREF0023_RS13335.
- ATP + L-glutamate + 5,6,7,8-Tetrahydrofolate → ADP + H+ + phosphate + Tetrahydrofolyl-[Glu](2) in the cytosol. TetrahydrofolateL-glutamate gamma-ligase (ADP-forming) (EC 6.3.2.17), encoded by HMPREF0023_RS13575 and HMPREF0023_RS13575.
- 2-Amino-4-hydroxy-6-hydroxymethyl-7,8-dihydropteridine diphosphate + 4-Aminobenzoate → Dihydropteroate + Diphosphate in the cytosol. dihydropteroate synthase (EC 2.5.1.15), encoded by HMPREF0023_RS06715.
- 10-Formyltetrahydrofolate + ATP + 4 L-glutamate → 10-formyltetrahydrofolate-[Glu](5) + ADP + 3 H2O + H+ + phosphate in the cytosol. Folylpolyglutamate Synthetase (10Fthf) (EC 6.3.2.17), encoded by HMPREF0023_RS13575 and HMPREF0023_RS13575.
- 7,8-dihydroneopterin 3-triphosphate(4-) + 3 H2O → Dihydroneopterin + 2 H+ + 3 phosphate in the cytosol. alkaline phosphatase (Dihydroneopterin) (EC 3.1.3.1), encoded by HMPREF0023_RS09305 or HMPREF0023_RS14060 or HMPREF0023_RS09290 or HMPREF0023_RS09300 or HMPREF0023_RS15335.
- Dihydroneopterin → 2-Amino-4-hydroxy-6-hydroxymethyl-7,8-dihydropteridine + glycolaldehyde in the cytosol. dihydroneopterin aldolase (EC 4.1.2.25), encoded by HMPREF0023_RS02015.
- 2-Amino-4-hydroxy-6-hydroxymethyl-7,8-dihydropteridine + ATP → 2-Amino-4-hydroxy-6-hydroxymethyl-7,8-dihydropteridine diphosphate + AMP + H+ in the cytosol. 2-amino-4-hydroxy-6-hydroxymethyldihydropteridine diphosphokinase (EC 2.7.6.3), encoded by HMPREF0023_RS11440 or HMPREF0023_RS02020.
- 5-formyltetrahydrofolate(2-) + ATP → ADP + 5,10-Methenyltetrahydrofolate + phosphate in the cytosol. 5-Formethyltetrahydrofolate Cyclo-Ligase (EC 6.3.3.2), encoded by HMPREF0023_RS00995.
- H2O + 5,10-Methenyltetrahydrofolate ⇌ 10-Formyltetrahydrofolate + H+ in the cytosol. Methenyltetrahydrofolate Cyclohydrolase (EC 3.5.4.9), encoded by HMPREF0023_RS00435 and HMPREF0023_RS00435.
- 10-Formyltetrahydrofolate + H2O → Formate + H+ + 5,6,7,8-Tetrahydrofolate in the cytosol. formyltetrahydrofolate deformylase (EC 3.5.1.10), encoded by HMPREF0023_RS13300.
- 5,10-Methylenetetrahydrofolate + NADP+ ⇌ 5,10-Methenyltetrahydrofolate + NADPH in the cytosol. Methylenetetrahydrofolate Dehydrogenase (NADP) (EC 1.5.1.5), encoded by HMPREF0023_RS00435 and HMPREF0023_RS00435.
- 5-Methyltetrahydrofolate + NADP+ ⇌ 2 H+ + 5,10-Methylenetetrahydrofolate + NADPH in the cytosol. methylenetetrahydrofolate reductase NADPH2 (EC 1.5.1.20), encoded by HMPREF0023_RS01340.
- GTP + H2O → Formamidopyrimidine nucleoside triphosphate in the cytosol. GTP 7, 8-8, 9-Dihydrolase (EC 3.5.4.16), encoded by HMPREF0023_RS01185 or HMPREF0023_RS05300.
- Formamidopyrimidine nucleoside triphosphate + H2O → 2,5-Diaminopyrimidine nucleoside triphosphate + Formate + H+ in the cytosol. Formamidopyrimidine Nucleoside Triphosphate 7, 8-8, 9-Dihydrolase (EC 3.5.4.16), encoded by HMPREF0023_RS01185 or HMPREF0023_RS05300.
- 2,5-Diaminopyrimidine nucleoside triphosphate → 2,5-Diamino-6-(5-triphosphoryl-3,4-trihydroxy-2-oxopentyl)- amino-4-oxopyrimidine in the cytosol. GTP 7, 8-8, 9-Dihydrolase (EC 3.5.4.16), encoded by HMPREF0023_RS01185 or HMPREF0023_RS05300.
- 7,8-dihydroneopterin 3-triphosphate(4-) + H2O → 2,5-Diamino-6-(5-triphosphoryl-3,4-trihydroxy-2-oxopentyl)- amino-4-oxopyrimidine in the cytosol. 2-Amino-4-Hydroxy-6- (Erythro-1, 2, 3-Trihydroxypropyl) Dihydropteridine Triphosphate 7, 8-8, 9-Dihydrolase (EC 3.5.4.16), encoded by HMPREF0023_RS01185 or HMPREF0023_RS05300.

Genes: HMPREF0023_RS08190, HMPREF0023_RS01220, HMPREF0023_RS08915, HMPREF0023_RS09305, HMPREF0023_RS14060, HMPREF0023_RS09290, HMPREF0023_RS09300, HMPREF0023_RS15335, HMPREF0023_RS13335, HMPREF0023_RS13575, HMPREF0023_RS02015, HMPREF0023_RS06715, HMPREF0023_RS00995, HMPREF0023_RS13300, HMPREF0023_RS11440, HMPREF0023_RS02020, HMPREF0023_RS01340, HMPREF0023_RS00435, HMPREF0023_RS01185, HMPREF0023_RS05300